Bordetella_SEED_model (cristalzucsd/Achromobacter_xylosoxidans): Vitamin B6 metabolism
Organism: Achromobacter
13 reactions and 13 genes.
The model file names no subsystems; reactions are grouped by the subsystem or pathway that their identifiers have in BiGG, VMH, KEGG or MetaCyc, so a group may be only a fragment of its pathway.

reaction | equation | compartment | EC | gene rule | PMID
rxn01331_c0: D-erythrose 4-phosphate:NAD+ oxidoreductase | H2O + NAD + D-Erythrose4-phosphate -> NADH + 2 H+ + 4-Phosphoerythronate | cytosol_0 | 1.2.1.72 | fig|222.273.peg.4913 | -
rxn03951_c0: NAD-dependent threonine 4-phosphate dehydrogenase | NAD + 4-(Phosphonooxy)-threonine <-> NADH + H+ + 2-Amino-3-oxo-4-phosphonooxybutyrate | cytosol_0 | 1.1.1.262 | (fig|222.273.peg.2712 or fig|222.273.peg.2713 or fig|222.273.peg.2711 or fig|222.273.peg.1681 or fig|222.273.peg.4588) or (fig|222.273.peg.4588 or fig|222.273.peg.1681 or fig|222.273.peg.2711 or fig|222.273.peg.2713 or fig|222.273.peg.2712) | -
rxn05116_c0: rxn05116 | H+ + 2-Amino-3-oxo-4-phosphonooxybutyrate -> CO2 + 3-Amino-2-oxopropyl phosphate | cytosol_0 | - | fig|222.273.peg.1681 or fig|222.273.peg.4588 or fig|222.273.peg.2712 or fig|222.273.peg.2713 or fig|222.273.peg.2711 | -
rxn04070_c0: pyridoxine 5'-phosphate synthase | 1-deoxy-D-xylulose5-phosphate + 3-Amino-2-oxopropyl phosphate -> 2 H2O + Phosphate + H+ + Pyridoxine phosphate | cytosol_0 | 2.6.99.2 | fig|222.273.peg.4624 | -
rxn01396_c0: ATP pyridoxine 5 phosphotransferase | ATP + Pyridoxol <-> ADP + H+ + Pyridoxine phosphate | cytosol_0 | 2.7.1.-, 2.7.1.35 | fig|222.273.peg.4161 or fig|222.273.peg.2133 | -
rxn00209_c0: Pyridoxine 5-phosphate:oxygen oxidoreductase (deaminating) | O2 + Pyridoxine phosphate -> Pyridoxal phosphate + H2O2 | cytosol_0 | 1.4.3.5 | fig|222.273.peg.1021 | -
rxn00124_c0: ATP:pyridoxal 5'-phosphotransferase | ATP + Pyridoxal <-> ADP + Pyridoxal phosphate + H+ | cytosol_0 | 2.7.1.35 | fig|222.273.peg.4161 or fig|222.273.peg.2133 | -
rxn02477_c0: 3-Hydroxy-2-methylpyridine-4,5-dicarboxylate 4-carboxy-lyase | H+ + 3-Hydroxy-2-methylpyridine-4,5-dicarboxylate <-> CO2 + 3-Hydroxy-2-methylpyridine-5-carboxylate | cytosol_0 | 4.1.1.51 | fig|222.273.peg.4539 | -
rxn03446_c0: O-Phospho-4-hydroxy-L-threonine phospho-lyase (adding water) | H2O + 4-(Phosphonooxy)-threonine -> Phosphate + 4-Hydroxy-L-threonine | cytosol_0 | 4.2.3.1 | fig|222.273.peg.1737 | -
rxn01807_c0: ATP:pyridoxal 5'-phosphotransferase | ATP + PM <-> ADP + H+ + Pyridoxamine phosphate | cytosol_0 | 2.7.1.35 | fig|222.273.peg.4161 or fig|222.273.peg.2133 | -
rxn00208_c0: Pyridoxamine-5'-phosphate:oxygen oxidoreductase (deaminating) | H2O + O2 + Pyridoxamine phosphate -> NH3 + Pyridoxal phosphate + H2O2 | cytosol_0 | 1.4.3.5 | fig|222.273.peg.1021 | -
rxn03445_c0: O-Phospho-4-hydroxy-L-threonine:2-oxoglutarate aminotransferase | 2-Oxoglutarate + 4-(Phosphonooxy)-threonine <-> L-Glutamate + 2-Oxo-3-hydroxy-4-phosphobutanoate | cytosol_0 | 2.6.1.52 | fig|222.273.peg.1558 | -
rxn05144_c0: Pyridoxal 5 phosphate synthase | Glyceraldehyde3-phosphate + L-Glutamine + D-Ribulose5-phosphate -> H+ + Phosphate + Pyridoxal phosphate + 3 H2O + L-Glutamate | cytosol_0 | - | unknown gene | -